beta-Alanine metabolism in Yersinia pestis Pestoides F
Subsystem of Yersinia pestis Pestoides F (ModelSEED/ProjectNotebooks), a genome-scale metabolic model of Yersinia pestis Pestoides F. It holds 3 reactions and 3 genes.
The model file names no subsystems; reactions are grouped by the subsystem or pathway that their identifiers have in BiGG, VMH, KEGG or MetaCyc, so a group may be only a fragment of its pathway.

1. 3-Oxopropanoate:NAD+ oxidoreductase (decarboxylating,, EC 1.2.1.18, 1.2.1.27
   3-Oxopropanoate + NAD + CoA <-> CO2 + NADH + Acetyl-CoA  (cytosol)
   Genes: peg_3873

2. L-Aspartate 1-carboxy-lyase, EC 4.1.1.11, 4.1.1.15
   L-Aspartate + H+ -> CO2 + beta-Alanine  (cytosol)
   Genes: peg_2921

3. (R)-Pantoate:beta-alanine ligase (AMP-forming), EC 6.3.2.1
   beta-Alanine + Pantoate + ATP -> PPi + AMP + PAN  (cytosol)
   Genes: peg_2922